AGORA2 Streptococcus agalactiae FSL S3 105: Pyruvate metabolism
Organism: Streptococcus agalactiae FSL S3 105
22 reactions and 37 genes.

reaction | equation | compartment | EC | gene rule | PMID
ACKr: acetate kinase | Acetate + ATP <-> Acetyl phosphate + ADP | cytosol | 2.7.2.1 | WP_000047534.1 or SAG0023_RS16915 | -
PTAr: phosphotransacetylase | Acetyl-CoA + phosphate <-> Acetyl phosphate + CoA | cytosol | 2.3.1.8 | SAG0023_RS12995 or WP_032455489.1 | -
ACTD: acetoin dehydrogenase | (R)-Acetoin + NAD+ -> Diacetyl + H+ + NADH | cytosol | 1.1.1.5 | SAG0023_RS14875 | -
ACTNR: (R)-Acetoin racemase | (R)-Acetoin <-> (S)-Acetoin | cytosol | - | SAG0023_RS21465 or WP_000106175.1 | -
ALCD19: alcohol dehydrogenase (glycerol) | D-Glyceraldehyde + H+ + NADH <-> Glycerol + NAD+ | cytosol | 1.1.1.1 | WP_001200715.1 or SAG0023_RS23595 or SAG0023_RS18855 or SAG0023_RS23600 | -
LACL: S lactate acetaldehyde lyase formate forming | L-lactate -> Acetaldehyde + Formate | cytosol | - | SAG0023_RS18135 | -
ACALD: acetaldehyde dehydrogenase (acetylating) | Acetaldehyde + CoA + NAD+ <-> Acetyl-CoA + H+ + NADH | cytosol | 1.2.1.10 | SAG0023_RS23595 | -
ACCOACL: Acetyl-CoA:carbon-dioxide ligase (ADP-forming) | Acetyl-CoA + Carboxybiotin-carboxyl-carrier protein -> Holocarboxylase (biotin covalent bound to Lys residue of apoC) + Malonyl-CoA | cytosol | 6.4.1.2 | SAG0023_RS18705 and SAG0023_RS18710 | -
L_LACD: L-Lactate dehydrogenase, irreversible | 2 Ferricytochrome c + L-lactate -> 2 Ferrocytochrome C + 2 H+ + Pyruvate | cytosol | - | WP_000197053.1 or SAG0023_RS20470 or SAG0023_RS23235 or QOR44_RS04470 [WP_000127487.1] | -
ACHBS: 2-aceto-2-hydroxybutanoate synthase | 2-Oxobutanoate + H+ + Pyruvate -> (S)-2-Aceto-2-hydroxybutanoate + CO2 | cytosol | 2.2.1.6 | alsS [WP_000140344.1] | -
LDH_D: D-Lactate Dehydrogenase | D-lactate + NAD+ <-> H+ + NADH + Pyruvate | cytosol | 1.1.1.28 | SAG0023_RS14745 or SAG0023_RS14745 | -
PFL: pyruvate formate lyase | CoA + Pyruvate -> Acetyl-CoA + Formate | cytosol | 2.3.1.54 | (SAG0023_RS19090 or SAG0023_RS22480) or (SAG0023_RS19120 or SAG0023_RS22760) | -
L_LACD2: L-Lactate dehydrogenase (ubiquinone) | L-lactate + Ubiquinone-8 -> Pyruvate + Ubiquinol-8 | cytosol | 1.1.2.3 | QOR44_RS04470 [WP_000127487.1] or SAG0023_RS23235 or SAG0023_RS20470 or WP_000197053.1 | -
L_LACD3: L-Lactate dehydrogenase (menaquinone) | L-lactate + Menaquinone 8 -> Menaquinol 8 + Pyruvate | cytosol | 1.1.2.3 | WP_000197053.1 or SAG0023_RS20470 or SAG0023_RS23235 or QOR44_RS04470 [WP_000127487.1] | -
ME2: Malic Enzyme (NADP) | L-malate + NADP+ -> CO2 + NADPH + Pyruvate | cytosol | 1.1.1.40 | SAG0023_RS16415 | -
PPCr: phosphoenolpyruvate carboxylase, reversible | H+ + Oxaloacetate + phosphate <-> CO2 + H2O + Phosphoenolpyruvate | cytosol | 4.1.1.31 | WP_000019272.1 or SAG0023_RS17385 | -
DHAPT: Dihydroxyacetone phosphotransferase | glycerone + Phosphoenolpyruvate -> Dihydroxyacetone phosphate + Pyruvate | cytosol | 2.7.1.121 | SAG0023_RS19770 or SAG0023_RS19770 or SAG0023_RS19765 or SAG0023_RS19760 | -
PPIACPT: Pyrophosphate:acetate phosphotransferase | Acetate + Diphosphate -> Acetyl phosphate + phosphate | cytosol | - | SAG0023_RS19285 or WP_000237851.1 or SAG0023_RS13175 or arcC [WP_001074357.1] | -
D_LACD: D-Lactate dehydrogenase irreversible | 2 Ferricytochrome c + D-lactate -> 2 Ferrocytochrome C + 2 H+ + Pyruvate | cytosol | 1.1.2.4, 1.1.2.5 | SAG0023_RS14745 | -
GLYOX: Hydroxyacylglutathione Hydrolase | H2O + (R)-S-lactoylglutathionate(1-) -> Reduced glutathione + H+ + D-lactate | cytosol | 3.1.2.6 | SAG0023_RS14880 | -
LGTHL: Lactoylglutathione Lyase | Reduced glutathione + methylglyoxal -> (R)-S-lactoylglutathionate(1-) | cytosol | 4.4.1.5 | SAG0023_RS15215 or WP_001116200.1 | -
LDH_D2: D-lactate dehydrogenase | D-lactate + Ubiquinone-8 -> Pyruvate + Ubiquinol-8 | cytosol | 1.1.2.4 | SAG0023_RS14745 | -

Genes: SAG0023_RS23595, SAG0023_RS18705, SAG0023_RS18710, alsS, WP_000047534.1, SAG0023_RS16915, SAG0023_RS14875, SAG0023_RS21465, WP_000106175.1, WP_001200715.1, SAG0023_RS18855, SAG0023_RS23600, SAG0023_RS19770, SAG0023_RS19765, SAG0023_RS19760, SAG0023_RS14745, SAG0023_RS14880, SAG0023_RS18135, SAG0023_RS15215, WP_001116200.1, WP_000197053.1, SAG0023_RS20470, SAG0023_RS23235, QOR44_RS04470, SAG0023_RS16415, SAG0023_RS19090, SAG0023_RS22480, SAG0023_RS19120, SAG0023_RS22760, WP_000019272.1, SAG0023_RS17385, SAG0023_RS19285, WP_000237851.1, SAG0023_RS13175, arcC, SAG0023_RS12995, WP_032455489.1